NAD salvage pathway II (PNC IV cycle) in Phytophthora infestans
Subsystem of phaeogem Phytophthora infestans, a genome-scale metabolic model of Phytophthora infestans. It holds 4 reactions and 6 genes.

1. Nicotinamide-D-ribonucleotide amidohydrolase
   β-nicotinamide D-ribonucleotide + H2O → ammonium + β-nicotinate D-ribonucleotide  (cytosol)
   Genes: PITG_02001T0 and PITG_02003T0

2. ATP:nicotinamide-nucleotide adenylyltransferase
   β-nicotinate D-ribonucleotide + ATP + H+ → nicotinate adenine dinucleotide + diphosphate  (cytosol)
   Genes: (PITG_06147T0) or (PITG_03916T0) or (PITG_01297T0)

3. Deamido-NAD+:L-glutamine amido-ligase (AMP-forming)
   ATP + nicotinate adenine dinucleotide + L-glutamine + H2O → diphosphate + NAD+ + H+ + L-glutamate + AMP  (cytosol)
   Genes: PITG_05520T0

4. NAD+ synthase
   ammonium + ATP + nicotinate adenine dinucleotide → H+ + AMP + diphosphate + NAD+  (cytosol)
   Genes: PITG_05520T0